LPL_RA6 (Devlin-Moyer/macaw): Galactose metabolism
Organism: Lactiplantibacillus plantarum WCFS1
23 reactions and 33 genes.

1. UDP-glucose 4-epimerase;, EC 5.1.3.2
   UDP-glucose <-> UDP-alpha-D-galactose  (system)
   Genes: lp_0709 or lp_3481 or lp_1200 or lp_2105

2. UDP-alpha-D-galactopyranose furanomutase, EC 5.4.99.9
   UDP-alpha-D-galactose <-> UDP-alpha-D-galactofuranose  (system)
   Genes: lp_1176 or lp_1219

3. Galactosylglycerol galactohydrolase, EC 3.2.1.22
   H2O + 3-beta-D-Galactosyl-sn-glycerol <-> Glycerol + D-Galactose  (system)
   Genes: lp_3485

4. 3-O-alpha-D-Galactosyl-1D-myo-inositol galactohydrolase;, EC 3.2.1.22
   H2O + alpha-D-Galactosyl-(1->3)-1D-myo-inositol <-> D-Galactose + myo-Inositol  (system)
   Genes: lp_3485

5. Epimelibiose galactohydrolase, EC 3.2.1.22
   H2O + Epimelibiose <-> D-Galactose + D-Mannose  (system)
   Genes: lp_3485

6. Lactose galactohydrolase, EC 3.2.1.23, 3.2.1.108
   H2O + Lactose <-> D-Galactose + alpha-D-Glucose  (system)
   Genes: lp_3483

7. Melibiitol galactohydrolase, EC 3.2.1.22
   H2O + Melibiitol <-> D-Galactose + D-Sorbitol  (system)
   Genes: lp_3485

8. D-galactose 1-epimerase;, EC 5.1.3.3
   D-Galactose <-> alpha-D-Galactose  (system)
   Genes: lp_0826 or lp_3487 or lp_1731

9. ATP:alpha-D-galactose 1-phosphotransferase, EC 2.7.1.6
   ATP + alpha-D-Galactose <-> ADP + alpha-D-Galactose 1-phosphate  (system)
   Genes: lp_3482

10. ATP:D-tagatose-6-phosphate 1-phosphotransferase, EC 2.7.1.11, 2.7.1.56, 2.7.1.144
   ATP + D-Tagatose 6-phosphate <-> ADP + D-Tagatose 1,6-bisphosphate  (system)
   Genes: lp_1898 or lp_2096

11. CTP:D-tagatose 6-phosphate 1-phosphotransferase, EC 2.7.1.11
   CTP + D-Tagatose 6-phosphate <-> CDP + D-Tagatose 1,6-bisphosphate  (system)
   Genes: lp_1898 or lp_2096

12. UTP:D-tagatose 6-phosphate 1-phosphotransferase, EC 2.7.1.11
   UTP + D-Tagatose 6-phosphate <-> UDP + D-Tagatose 1,6-bisphosphate  (system)
   Genes: lp_1898 or lp_2096

13. ITP:D-tagatose 6-phosphate 1-phosphotransferase, EC 2.7.1.11
   ITP + D-Tagatose 6-phosphate <-> IDP + D-Tagatose 1,6-bisphosphate  (system)
   Genes: lp_1898 or lp_2096

14. a-galactosidase (stachyose), EC 3.2.1.22
   H2O + Stachyose -> D-Galactose + Raffinose  (system)
   Genes: lp_3485

15. Raffinose galactohydrolase, EC 3.2.1.22
   H2O + Raffinose -> Sucrose + D-Galactose  (system)
   Genes: lp_3485

16. sucrose glucohydrolase, EC 3.2.1.10, 3.2.1.20, 3.2.1.26, 3.2.1.48
   H2O + Sucrose <-> D-Glucose + D-Fructose  (system)
   Genes: lp_0174 or lp_3627 or lp_3641 or lp_3220 or lp_0189 or lp_0193 or lp_3534 or lp_0187

17. Raffinose fructohydrolase, EC 3.2.1.26
   H2O + Raffinose -> D-Fructose + Melibiose  (system)
   Genes: lp_0187

18. melibiose galactohydrolase, EC 3.2.1.22
   H2O + Melibiose -> D-Glucose + D-Galactose  (system)
   Genes: lp_3485

19. Stachyose fructohydrolase, EC 3.2.1.26
   H2O + Stachyose -> D-Fructose + D-Gal alpha 1->6D-Gal alpha 1->6D-Glucose  (system)
   Genes: lp_0187

20. rxn03838, EC 3.2.1.22
   H2O + D-Gal alpha 1->6D-Gal alpha 1->6D-Glucose -> D-Galactose + Melibiose  (system)
   Genes: lp_3485

21. protein-N(pi)-phosphohistidine:galactitol 1-phosphotransferase, EC 2.7.1.200
   Galactitol + Protein N(pi)-phospho-L-histidine <-> Protein histidine + Galactitol 1-phosphate  (system)
   Genes: lp_3548 or lp_3599 or lp_3547 or lp_3601 or lp_3546

22. protein-N(pi)-phosphohistidine:N-acetyl-D-galactosamine 6-phosphotransferase, EC 2.7.1.-
   N-Acetyl-D-galactosamine + Protein N(pi)-phospho-L-histidine -> Protein histidine + N-Acetyl-D-galactosamine 6-phosphate  (system)
   Genes: lp_2647 or lp_0586 or lp_2650 or lp_2648

23. protein-N(pi)-phosphohistidine:D-galactosamine 6-phosphotransferase, EC 2.7.1.-
   D-Galactosamine + Protein N(pi)-phospho-L-histidine -> Protein histidine + D-Galactosamine 6-phosphate  (system)
   Genes: lp_2647 or lp_0586 or lp_2650 or lp_2649 or lp_2648 or lp_2651

Genes: lp_0709, lp_3481, lp_1200, lp_2105, lp_1176, lp_1219, lp_0174, lp_3627, lp_3641, lp_3220, lp_0189, lp_0193, lp_3534, lp_0187, lp_3482, lp_3485, lp_3483, lp_1898, lp_2096, lp_3548, lp_3599, lp_3547, lp_3601, lp_3546, lp_2647, lp_0586, lp_2650, lp_2648, lp_2649, lp_2651, lp_0826, lp_3487, lp_1731